Mycolic acid biosynthesis - Chlamydia trachomatis F/11-96
KEGG pathway ctch00074
Organism: Chlamydia trachomatis F/11-96 (Prokaryotes > Bacteria > Chlamydiota > Chlamydia)
Projected from a reference pathway through KEGG orthologs, so not all of it need apply to this organism.
Class: Metabolism > Lipid metabolism

Reactions
  Malonyl-CoA + Acyl-carrier protein => Malonyl-[acyl-carrier protein]. Malonyl-CoA + Acyl-carrier protein <=> CoA + Malonyl-[acyl-carrier protein] (R01626, EC 2.3.1.39). Catalysed by [acyl-carrier-protein] S-malonyltransferase: O173_01295.
  Apo-[acyl-carrier protein] => Acyl-carrier protein. CoA + Apo-[acyl-carrier protein] <=> Adenosine 3',5'-bisphosphate + Acyl-carrier protein (R01625, EC 2.7.8.7). Catalysed by holo-[acyl-carrier protein] synthase: O173_00540.

Other genes on the map
  O173_01285: acyl carrier protein [K02078]
